Achromobacter xylosoxidans GCA_036527295.1 (cristalzucsd/Achromobacter_xylosoxidans): genome-scale metabolic model of Achromobacter xylosoxidans
File GCA_036527295.mat in the GitHub repository cristalzucsd/Achromobacter_xylosoxidans.

The model has 2079 reactions, 1754 metabolites and 1142 genes. Metabolites by compartment: cytoplasm 998, periplasm 395, extracellular 361.
The model file names no subsystems; reactions are grouped by the subsystem or pathway that their identifiers have in BiGG, VMH, KEGG or MetaCyc, so a group may be only a fragment of its pathway.

Subsystems (reactions, genes):
- Exchange and demand reactions: 356, 0
- Transport, Inner Membrane: 257, 217
- Cofactor and Prosthetic Group Biosynthesis: 187, 153
- Alternate Carbon Metabolism: 159, 141
- Glycerophospholipid metabolism: 153, 31
- Nucleotide Salvage Pathway: 117, 57
- Cell Envelope Biosynthesis: 112, 62
- Transport, Outer Membrane Porin: 92, 38
- Inorganic Ion Transport and Metabolism: 78, 52
- Membrane Lipid Metabolism: 43, 40
- Transport: 40, 3
- Arginine and proline metabolism: 35, 31
- Lipopolysaccharide Biosynthesis / Recycling: 35, 25
- Murein Recycling: 32, 25
- Oxidative Phosphorylation: 28, 72
- Purine and Pyrimidine Biosynthesis: 27, 21
- Transport, Outer Membrane: 27, 13
- Tyrosine, Tryptophan, and Phenylalanine Metabolism: 22, 38
- Glycolysis / Gluconeogenesis: 19, 24
- Threonine and Lysine Metabolism: 19, 23
- Reactions with no subsystem: 19, 8
- Methionine Metabolism: 18, 20
- Valine, leucine, and isoleucine metabolism: 16, 21
- Glycine and Serine Metabolism: 16, 29
- Nitrogen metabolism: 15, 15
- Histidine metabolism: 14, 18
- Murein Biosynthesis: 14, 12
- Cysteine Metabolism: 12, 28
- Citric Acid Cycle: 11, 23
- Pentose phosphate pathway: 11, 11
- Pyruvate metabolism: 10, 13
- Alanine and Aspartate Metabolism: 9, 7
- Anaplerotic Reactions: 8, 12
- Folate Metabolism: 8, 16
- Metabolite Repair: 8, 2
- Methylglyoxal Metabolism: 6, 8
- Intracellular demand: 6, 0
- Glyoxylate Metabolism: 5, 5
- Glutamate metabolism: 5, 10
- Tyrosine metabolism: 4, 4
- Amino Acid Metabolism: 4, 0
- Valine, leucine and isoleucine degradation: 3, 7
- ROS Detoxification: 2, 4
- Alternate Carbon: 2, 1
- Biomass and maintenance functions: 2, 2
- Butanoate metabolism: 1, 2
- Nucleotides and nucleic acids: 1, 1
- Other Amino Acid Metabolism: 1, 2
- Selenoamino acid metabolism: 1, 1
- Cofactor and Prosthetic Group Metabolism: 1, 7
- Iron uptake and metabolism: 1, 1
- Benzoate degradation: 1, 10
- Terpenoid backbone biosynthesis: 1, 1
- Sulfite metabolism: 1, 2
- Alternate Carbon and Nitrogen source, Amines and Polyamines Metabolism: 1, 1
- Glycine, serine and threonine metabolism: 1, 1
- Glutathione metabolism: 1, 1
- Riboflavin metabolism: 1, 1

Biomass reaction E. coli biomass objective function (iML1515) - core - with 75.37 GAM estimate: 0.000714625 10-Formyltetrahydrofolate [cytoplasm] + 0.000714625 Pyridoxal 5'-phosphate [cytoplasm] + 0.000492846 Two disacharide linked murein units, tripeptide crosslinked tetrapeptide (A2pm->D-ala) (middle of chain) [periplasm] + 0.192098 L-Threonine [cytoplasm] + 0.000714625 Reduced glutathione [cytoplasm] + 0.000714625 Thiamine diphosphate [cytoplasm] + 0.000255337 Nickel [cytoplasm] + 0.000546247 Manganese [cytoplasm] + 2.24322e-05 Molybdopterin guanine dinucleotide [cytoplasm] + 0.000714625 Siroheme [cytoplasm] + 0.279582 L-Serine [cytoplasm] + 0.176177 CTP [cytoplasm] + 0.000894083 Acetyl-CoA [cytoplasm] + 0.237993 L-Arginine [cytoplasm] + 0.315858 L-Aspartate [cytoplasm] + 0.00109567 Two linked disacharide tripeptide murein units (uncrosslinked, middle of chain) [periplasm] + 0.000714625 5-Methyltetrahydrofolate [cytoplasm] + 0.00586762 Nicotinamide adenine dinucleotide [cytoplasm] + 0.00685773 Magnesium [cytoplasm] + 0.438244 L-Methionine [cytoplasm] + 0.010287 Ammonium [cytoplasm] + 0.000714625 Chorismate [cytoplasm] + 0.000269566 Zinc [cytoplasm] + 0.000714625 Ubiquinol-8 [cytoplasm] + 0.550902 L-Tyrosine [cytoplasm] + 0.0116256 L-Cysteine [cytoplasm] + 0.000714625 S-Adenosyl-L-methionine [cytoplasm] + 0.280834 L-Tryptophan [cytoplasm] + 0.111063 L-Lysine [cytoplasm] + 75.4606 ATP [cytoplasm] + 0.000714625 5,6,7,8-Tetrahydrofolate [cytoplasm] + 0.0197853 DTTP [cytoplasm] + 0.126409 Phosphatidylethanolamine (dihexadecanoyl, n-C16:0) [periplasm] + 0.0303372 Phosphatidylglycerol (dihexadecanoyl, n-C16:0) [periplasm] + 0.302691 Glycogen [cytoplasm] + 0.0417704 DCTP [cytoplasm] + 0.00842653 Cardiolipin (tetrahexadecanoyl, n-C16:0) [periplasm] + 0.000282021 Cardiolipin (tetraoctadec-11-enoyl, n-C18:1) [periplasm] + 0.00423127 Phosphatidylethanolamine (dioctadec-11-enoyl, n-C18:1) [periplasm] + 1.97629e-05 Co2+ [cytoplasm] + 0.0834495 UTP [cytoplasm] + 0.154303 Potassium [cytoplasm] + 0.00530832 Fe2+ [cytoplasm] + 0.0197611 DATP [cytoplasm] + 0.00143246 Nicotinamide adenine dinucleotide phosphate [cytoplasm] + 0.169985 L-Glutamate [cytoplasm] + 0.385286 L-Isoleucine [cytoplasm] + 0.000714625 Heme O [cytoplasm] + 0.00438347 Two linked disacharide tetrapeptide murein units (uncrosslinked, middle of chain) [periplasm] + 0.0839953 L-Glutamine [cytoplasm] + 0.00101551 Phosphatidylglycerol (dioctadec-11-enoyl, n-C18:1) [periplasm] + 0.00617235 Iron (Fe3+) [cytoplasm] + 2.24322e-05 Molybdopterin cytosine dinucleotide [cytoplasm] + 0.166992 L-Alanine [cytoplasm] + 0.537977 L-Phenylalanine [cytoplasm] + 0.000714625 5,10-Methylenetetrahydrofolate [cytoplasm] + 0.000560476 Copper [cytoplasm] + 0.000176253 Undecaprenyl diphosphate [cytoplasm] + 0.0152015 KDO(2)-lipid IV(A) [extracellular] + 70.457 H2O [cytoplasm] + 0.00411464 Calcium [cytoplasm] + 0.0813022 Glycine [cytoplasm] + 9.93425e-05 Malonyl CoA [cytoplasm] + 0.00443805 Two disacharide linked murein units, tetrapeptide corsslinked tetrapeptide (A2pm->D-ala) (middle of chain) [periplasm] + 0.00411464 Chloride [cytoplasm] + 0.00802618 Phosphatidylethanolamine (dihexadec-9enoyl, n-C16:1) [periplasm] + 0.00822014 L-Histidine [cytoplasm] + 2.05534e-05 [2Fe-2S] iron-sulfur cluster [cytoplasm] + 0.000714625 Riboflavin [cytoplasm] + 0.00192628 Phosphatidylglycerol (dihexadec-9-enoyl, n-C16:1) [periplasm] + 0.00342926 Sulfate [cytoplasm] + 0.106617 Putrescine [cytoplasm] + 0.17603 GTP [cytoplasm] + 6.4092e-06 Biotin [cytoplasm] + 0.000714625 Protoheme [cytoplasm] + 0.00107354 Nicotinamide adenine dinucleotide phosphate - reduced [cytoplasm] + 0.241178 L-Valine [cytoplasm] + 0.319096 L-Proline [cytoplasm] + 5.53361e-06 Molybdate [cytoplasm] + 0.000205534 [4Fe-4S] iron-sulfur cluster [cytoplasm] + 0.000144207 Nicotinamide adenine dinucleotide - reduced [cytoplasm] + 0.00184585 Coenzyme A [cytoplasm] + 0.192098 L-Asparagine [cytoplasm] + 0.315858 L-Leucine [cytoplasm] + 0.00054824 Three disacharide linked murein units (tetrapeptide crosslinked tetrapeptide (A2pm->D-ala) & tetrapeptide corsslinked tetrapeptide (A2pm->D-ala)) (middle of chain) [periplasm] + 0.0417354 DGTP [cytoplasm] + 0.000714625 Flavin adenine dinucleotide oxidized [cytoplasm] + 0.000314051 Succinyl-CoA [cytoplasm] + 0.000535079 Cardiolipin (tetrahexadec-9-enoyl, n-C16:1) [periplasm] => 75.3772 H+ [cytoplasm] + 75.3772 ADP [cytoplasm] + 75.3741 Phosphate [cytoplasm] + 0.642056 Diphosphate [cytoplasm]

Biomass reaction E. coli biomass objective function (iML1515) - WT - with 75.37 GAM estimate: 0.000223 10-Formyltetrahydrofolate [cytoplasm] + 0.000223 Pyridoxal 5'-phosphate [cytoplasm] + 0.000605 Two disacharide linked murein units, tripeptide crosslinked tetrapeptide (A2pm->D-ala) (middle of chain) [periplasm] + 0.246506 L-Threonine [cytoplasm] + 0.000223 Adenosylcobalamin [cytoplasm] + 0.000223 Reduced glutathione [cytoplasm] + 0.000223 Thiamine diphosphate [cytoplasm] + 0.000307 Nickel [cytoplasm] + 0.000658 Manganese [cytoplasm] + 7e-06 Molybdopterin guanine dinucleotide [cytoplasm] + 0.000223 Siroheme [cytoplasm] + 0.209684 L-Serine [cytoplasm] + 0.129799 CTP [cytoplasm] + 0.000279 Acetyl-CoA [cytoplasm] + 0.28742 L-Arginine [cytoplasm] + 0.234232 L-Aspartate [cytoplasm] + 0.001345 Two linked disacharide tripeptide murein units (uncrosslinked, middle of chain) [periplasm] + 0.000223 5-Methyltetrahydrofolate [cytoplasm] + 0.001787 Nicotinamide adenine dinucleotide [cytoplasm] + 0.008253 Magnesium [cytoplasm] + 0.149336 L-Methionine [cytoplasm] + 0.012379 Ammonium [cytoplasm] + 0.000223 Chorismate [cytoplasm] + 0.000324 Zinc [cytoplasm] + 0.000223 Ubiquinol-8 [cytoplasm] + 0.133993 L-Tyrosine [cytoplasm] + 0.088988 L-Cysteine [cytoplasm] + 0.000223 S-Adenosyl-L-methionine [cytoplasm] + 0.055234 L-Tryptophan [cytoplasm] + 0.333448 L-Lysine [cytoplasm] + 75.5522 ATP [cytoplasm] + 0.000223 5,6,7,8-Tetrahydrofolate [cytoplasm] + 0.024805 DTTP [cytoplasm] + 0.044164 Phosphatidylethanolamine (dihexadecanoyl, n-C16:0) [periplasm] + 0.010599 Phosphatidylglycerol (dihexadecanoyl, n-C16:0) [periplasm] + 0.154187 Glycogen [cytoplasm] + 0.025612 DCTP [cytoplasm] + 0.002944 Cardiolipin (tetrahexadecanoyl, n-C16:0) [periplasm] + 0.00118 Cardiolipin (tetraoctadec-11-enoyl, n-C18:1) [periplasm] + 0.008151 Core oligosaccharide lipid A [extracellular] + 0.017704 Phosphatidylethanolamine (dioctadec-11-enoyl, n-C18:1) [periplasm] + 2.4e-05 Co2+ [cytoplasm] + 0.140101 UTP [cytoplasm] + 0.18569 Potassium [cytoplasm] + 0.006388 Fe2+ [cytoplasm] + 0.024805 DATP [cytoplasm] + 0.000112 Nicotinamide adenine dinucleotide phosphate [cytoplasm] + 0.255712 L-Glutamate [cytoplasm] + 0.006744 Spermidine [cytoplasm] + 0.282306 L-Isoleucine [cytoplasm] + 0.000223 Heme O [cytoplasm] + 0.005381 Two linked disacharide tetrapeptide murein units (uncrosslinked, middle of chain) [periplasm] + 0.255712 L-Glutamine [cytoplasm] + 0.004249 Phosphatidylglycerol (dioctadec-11-enoyl, n-C18:1) [periplasm] + 0.007428 Iron (Fe3+) [cytoplasm] + 7e-06 Molybdopterin cytosine dinucleotide [cytoplasm] + 0.499149 L-Alanine [cytoplasm] + 0.180021 L-Phenylalanine [cytoplasm] + 0.000223 5,10-Methylenetetrahydrofolate [cytoplasm] + 0.000223 2-Demethylmenaquinol 8 [cytoplasm] + 0.000674 Copper [cytoplasm] + 3e-06 Lipoate (protein bound) [cytoplasm] + 5.5e-05 Undecaprenyl diphosphate [cytoplasm] + 70.0288 H2O [cytoplasm] + 0.004952 Calcium [cytoplasm] + 0.595297 Glycine [cytoplasm] + 3.1e-05 Malonyl CoA [cytoplasm] + 0.005448 Two disacharide linked murein units, tetrapeptide corsslinked tetrapeptide (A2pm->D-ala) (middle of chain) [periplasm] + 0.000223 Menaquinol 8 [cytoplasm] + 0.004952 Chloride [cytoplasm] + 0.03435 Phosphatidylethanolamine (dihexadec-9enoyl, n-C16:1) [periplasm] + 0.092056 L-Histidine [cytoplasm] + 2.5e-05 [2Fe-2S] iron-sulfur cluster [cytoplasm] + 0.000223 Riboflavin [cytoplasm] + 0.008244 Phosphatidylglycerol (dihexadec-9-enoyl, n-C16:1) [periplasm] + 0.004126 Sulfate [cytoplasm] + 0.03327 Putrescine [cytoplasm] + 0.209121 GTP [cytoplasm] + 2e-06 Biotin [cytoplasm] + 0.000223 Protoheme [cytoplasm] + 0.000335 Nicotinamide adenine dinucleotide phosphate - reduced [cytoplasm] + 0.411184 L-Valine [cytoplasm] + 0.214798 L-Proline [cytoplasm] + 7e-06 Molybdate [cytoplasm] + 0.000248 [4Fe-4S] iron-sulfur cluster [cytoplasm] + 4.5e-05 Nicotinamide adenine dinucleotide - reduced [cytoplasm] + 0.000168 Coenzyme A [cytoplasm] + 0.234232 L-Asparagine [cytoplasm] + 0.437778 L-Leucine [cytoplasm] + 0.000223 Enterochelin [cytoplasm] + 0.000673 Three disacharide linked murein units (tetrapeptide crosslinked tetrapeptide (A2pm->D-ala) & tetrapeptide corsslinked tetrapeptide (A2pm->D-ala)) (middle of chain) [periplasm] + 0.025612 DGTP [cytoplasm] + 0.000223 Flavin adenine dinucleotide oxidized [cytoplasm] + 9.8e-05 Succinyl-CoA [cytoplasm] + 0.00229 Cardiolipin (tetrahexadec-9-enoyl, n-C16:1) [periplasm] => 75.3772 H+ [cytoplasm] + 75.3772 ADP [cytoplasm] + 75.3732 Phosphate [cytoplasm] + 0.749831 Diphosphate [cytoplasm]